Starch and sucrose metabolism in an organism or community that the file does not name
Subsystem of ModelinRefCondition_3mob_c (bgoli/cbmpy-dev), a genome-scale metabolic model of an organism or community that the file does not name. It holds 3 reactions.
The model file names no subsystems; reactions are grouped by the subsystem or pathway that their identifiers have in BiGG, VMH, KEGG or MetaCyc, so a group may be only a fragment of its pathway.

reaction | equation | compartment | EC | gene rule | PMID
glucosylglycerol-phosphate synthase | Glycerol 3-phosphate + ADPglucose → ADP + H+ + 2-(beta-D-Glucosyl)-sn-glycerol 3-phosphate | cytosol | 2.4.1.213 | - | -
glucosylglycerol 3-phosphatase | H2O + 2-(beta-D-Glucosyl)-sn-glycerol 3-phosphate → Phosphate + 2-(beta-D-Glucosyl)-sn-glycerol | cytosol | 3.1.3.69 | - | -
alpha-glucosidase | H2O + Maltose → 2 D-Glucose | cytosol | 3.2.1.20 | - | -